One subsystem of Generated by homology with MetaCyc database (JunGeng/Microbiota-D3), a genome-scale metabolic model of an organism or community that the file does not name: 5 reactions and 4 genes.

reaction | equation | compartment | EC | gene rule | PMID
deoxycytidylate deaminase;dCMP deaminase | dCMP + H+ + H2O → ammonium + dUMP | system | 3.5.4.12 | WP_004608676.1 | -
dTMP synthase;thymidylate synthase;5,10-methylenetetrahydrofolate:dUMP C-methyltransferase | dUMP + (-)CH2H4folate → DIHYDROFOLATE-GLU-N + dTMP | system | 2.1.1.45 | WP_004610277.1 | -
thymidylate kinase;dTMP kinase | ATP + dTMP → ADP + dTDP | system | 2.7.4.12, 2.7.4.13, 2.7.4.9 | WP_004610850.1 | -
dTDP kinase | ATP + dTDP → ADP + dTTP | system | 2.7.4.6 | WP_004610092.1 | -
dCDP kinase | ATP + dCDP → ADP + dCTP | system | 2.7.4.6 | WP_004610092.1 | -

Subsystem: pyrimidine deoxyribonucleotides biosynthesis from CTP